Cardiolipin Biosynthesis CL(10:0/23:1(11Z)/10:0/23:1(9Z)) (SMP0005059, PW005857)

Organism: Saccharomyces cerevisiae
Category: Metabolic

Steps:
1. Hydrogen Ion + Glycerone phosphate + NADPH => NADP + Glycerol 3-phosphate
2. (2E)-Hexadecenoyl-CoA + Glycerol 3-phosphate => Coenzyme A + 1-palmitoylglycerol 3-phosphate; catalysed by Glycerol-3-phosphate O-acyltransferase (GPT2, SCT1)
3. Palmityl-CoA + 1-palmitoylglycerol 3-phosphate => Coenzyme A + PA(10:0/23:1(11Z)); catalysed by oleoyl-CoA: lysophosphatidate acyltransferase (LOA1, ALE1, TGL4, SLC1, TGL5)
4. Transport: PA(10:0/23:1(11Z)) [Mitochondrial Outer Membrane] => PA(10:0/23:1(11Z)) [Inner Membrane]; transporter: Ups1/Mdm35p heterodimer (UPS1, MDM35)
5. Transport: PA(10:0/23:1(11Z)) [Endoplasmic Reticulum] => PA(10:0/23:1(11Z)) [Mitochondrial Outer Membrane]; transporter: ERMES COMPLEX (MMM1, MDM12, MDM10, MDM34)
6. PA(10:0/23:1(11Z)) + Cytidine triphosphate + Hydrogen Ion => CDP-DG(10:0/23:1(11Z)) + Pyrophosphate; catalysed by Phosphatidate cytidylyltransferase (CDS1, TAM41); EC 2.7.7.41
7. CDP-DG(10:0/23:1(11Z)) + Glycerol 3-phosphate => Cytidine monophosphate + PGP(10:0/23:1(11Z)) + Hydrogen Ion; catalysed by CDP-diacylglycerol--glycerol-3-phosphate 3-phosphatidyltransferase (PGS1); EC 2.7.8.5
8. PGP(10:0/23:1(11Z)) + Water => Phosphate + PG(10:0/23:1(11Z)); catalysed by Phosphatidylglycerophosphatase GEP4, mitochondrial (GEP4); EC 3.1.3.27
9. CDP-DG(10:0/23:1(9Z)) + PG(10:0/23:1(11Z)) => Cytidine monophosphate + Hydrogen Ion + CL(10:0/23:1(11Z)/10:0/23:1(9Z)); catalysed by Cardiolipin synthase (CMP-forming) (CRD1); EC 2.7.8.41
10. CL(10:0/23:1(11Z)/10:0/23:1(9Z)) => CL(10:0/23:1(11Z)/10:0/23:1(9Z)) (the change is not specified)
11. CL(10:0/23:1(11Z)/10:0/23:1(9Z)) => 1-MLCL(0:0/16:0/16:0/16:0); catalysed by lipase Cldp1 (CENPK1137D_3078)
12. 1-MLCL(0:0/16:0/16:0/16:0) => 2-MLCL(16:0/16:0/16:0/0:0)
13. 2-MLCL(16:0/16:0/16:0/0:0) => 2-MLCL(16:0/16:0/16:0/0:0) (the change is not specified)
14. 2-MLCL(16:0/16:0/16:0/0:0) => CL(10:0/23:1(11Z)/10:0/23:1(9Z)); catalysed by transacylase Taz1p (CENPK1137D_1833)

Proteins:
Glycerol-3-phosphate O-acyltransferase 2 (GPT2, P36148); Glycerol-3-phosphate O-acyltransferase 1 (SCT1, P32784); acyl-CoA:lyso-phospholipid acyltransferase (ALE1, Q08548); Probable 1-acyl-sn-glycerol-3-phosphate acyltransferase (SLC1, P33333); Lipase 4 (TGL4, P36165); Lysophosphatidic acid:oleoyl-CoA acyltransferase 1 (LOA1, Q06508); Lipase 5 (TGL5, Q12043); CDP-diacylglycerol--glycerol-3-phosphate 3-phosphatidyltransferase (PGS1, P25578); Phosphatidate cytidylyltransferase, mitochondrial (TAM41, P53230); Phosphatidylglycerophosphatase GEP4, mitochondrial (GEP4, P38812); Protein UPS1, mitochondrial (UPS1, Q05776); Mitochondrial distribution and morphology protein 34 (MDM34, P53083); Phosphatidate cytidylyltransferase (CDS1, P38221); Mitochondrial distribution and morphology protein 35 (MDM35, O60200); Maintenance of mitochondrial morphology protein 1 (MMM1, P41800); Mitochondrial distribution and morphology protein 10 (MDM10, P18409); Mitochondrial distribution and morphology protein 12 (MDM12, Q92328); Cardiolipin synthase (CMP-forming) (CRD1, Q07560); lipase Cldp1 (CENPK1137D_3078, N1P9W4); transacylase Taz1p (CENPK1137D_1833, N1NWI7)

Metabolites:
(2E)-Hexadecenoyl-CoA; 1-MLCL(0:0/16:0/16:0/16:0); 1-palmitoylglycerol 3-phosphate; 2-MLCL(16:0/16:0/16:0/0:0); CDP-DG(10:0/23:1(11Z)); CDP-DG(10:0/23:1(9Z)); CL(10:0/23:1(11Z)/10:0/23:1(9Z)); Coenzyme A; Cytidine monophosphate; Cytidine triphosphate; Glycerol 3-phosphate; Glycerone phosphate; Hydrogen Ion; NADP; NADPH; PA(10:0/23:1(11Z)); PG(10:0/23:1(11Z)); PGP(10:0/23:1(11Z)); Palmityl-CoA; Phosphate; Pyrophosphate; Water

Summary:
The biosynthesis of cardiolipin (CL) begins in the endoplasmic reticulum. Glycerone phosphate interacts with an NADPH resulting in the release of NADP and glycerol 3-phosphate. Glycerol 3-phosphate reacts with glycerol-3-phosphate O-acyltransferase resulting in the release of 1-acyl-sn-glycerol 3-phosphate (lysophosphatidic acid or LysoPA). The resulting compound reacts with an acyl-CoA via lysophosphatidate acyltransferase, resulting in the release of a phosphatidic acid (PA or 1,2-diacyl-sn-glycerol 3-phosphate). Phosphatidic acid is transported to the mitochondrial outer membrane. Once in, it gets transported into the mitochondrial inner membrane. The phosphatidic acid reacts with cytidine triphosphate through a phosphatidate cytidyltransferase resulting in the release of a CDP-diacylglycerol (CDP-DG). The resulting compound reacts with a glycerol 3-phosphate through a CDP-diacylglycerol-glycerol-3-phosphate 3-phosphatidyltransferase resulting in the release of cytidine monophosphate and phosphatidylglycerophosphate (PGP). PGP reacts with phosphatidylglycerophosphatase GEP4 resulting in the release of phosphatidylglycerol (PG). PG reacts with a CDP-DG through a cardiolipin synthase resulting in the release of CL and cytidine monophosphate. Cardiolipin remodelling begins with the removal of an acyl chain to form 1-monolysocardiolipin (1-MLCL) via the lipase Cld1p. This is followed by the enzyme Taz1p transferring an acyl chain from a phospholipid (e.g. phosphatidylcholine) to reform cardiolipin.